TBepi4208_SEED_model (celawson87/reverseEcology): Ubiquinone and other terpenoid-quinone biosynthesis
Organism: an organism or community that the file does not name
4 reactions and 4 genes.
The model file names no subsystems; reactions are grouped by the subsystem or pathway that their identifiers have in BiGG, VMH, KEGG or MetaCyc, so a group may be only a fragment of its pathway.

reaction | equation | compartment | EC | gene rule | PMID
Chorismate hydroxymutase | Chorismate <=> Isochorismate | cytosol_0 | 5.4.99.6 | TBepi4208_CDS_893 | -
2-succinyl-5-enolpyruvyl-6-hydroxy-3-cyclohexene-1-carboxylate | Isochorismate + H+ + 2-Oxoglutarate => 2-Succinyl-5-enolpyruvyl-6-hydroxy-3-cyclohexene-1-carboxylate + CO2 | cytosol_0 | 2.2.1.9 | TBepi4208_CDS_892 | -
L-Tyrosine:2-oxoglutarate aminotransferase | 2-Oxoglutarate + L-Tyrosine <=> p-hydroxyphenylpyruvate + L-Glutamate | cytosol_0 | 2.6.1.5 | TBepi4208_CDS_507 and unknown gene | -
O-Succinylbenzoate:CoA ligase (AMP-forming) | Succinylbenzoate + H+ + ATP + CoA => AMP + Succinylbenzoyl-CoA + PPi | cytosol_0 | 6.2.1.26 | TBepi4208_CDS_610 | -